One subsystem of 1407463.3 (emmamglass/Bacterial_Pathogens_GENRE_Database), a genome-scale metabolic model of Helicobacter pylori BM012S: 18 reactions and 21 genes.
The model file names no subsystems; reactions are grouped by the subsystem or pathway that their identifiers have in BiGG, VMH, KEGG or MetaCyc, so a group may be only a fragment of its pathway.
The model names genes by KEGG entries, such as heb:U063_0496. These are probably homologs, not this organism's own genes.

reaction | equation | compartment | EC | gene rule | PMID
ATP:shikimate 3-phosphotransferase | Shikimate + ATP <-> ADP + H+ + 3-phosphoshikimate | cytosol | 2.7.1.71 | heb:U063_0496 | -
3-Phosphoshikimate 1-Carboxyvinyltransferase | 3-phosphoshikimate + Phosphoenolpyruvate -> Phosphate + 5-O--1-Carboxyvinyl-3-phosphoshikimate | cytosol | 2.5.1.19 | rar:RIA_1481 or heb:U063_1365 | -
Chorismate Synthase | 5-O--1-Carboxyvinyl-3-phosphoshikimate -> Chorismate + Phosphate | cytosol | 4.2.3.5 | heb:U063_0967 | -
ANS | L-Glutamine + Chorismate -> Pyruvate + L-Glutamate + H+ + Anthranilate | cytosol | 4.1.3.27 | heb:U063_0325 or heb:U063_0324 | -
ANPRT | Anthranilate + PRPP -> PPi + H+ + N-5-phosphoribosyl-anthranilate | cytosol | 2.4.2.18 | daa:AKL17_1428 or heb:U063_0326 | -
Pra Isomerase | N-5-phosphoribosyl-anthranilate <-> 1-(2-carboxyphenylamino)-1-deoxyribulose 5-phosphate | cytosol | 5.3.1.24 | heb:U063_0327 | -
1-(2-Carboxyphenylamino)-1-deoxy-D-ribulose-5-phosphate | 1-(2-carboxyphenylamino)-1-deoxyribulose 5-phosphate + H+ -> Indoleglycerol phosphate + H2O + CO2 | cytosol | 4.1.1.48 | heb:U063_0327 or heb:U063_0616 | -
(1S,2R)-1-C-(Indol-3-Yl)Glycerol 3-Phosphate D-Glyceraldehyde-3-Phosphate-Lyase | Indoleglycerol phosphate <-> indol + Glyceraldehyde3-phosphate | cytosol | 4.1.2.8, 4.2.1.20 | heb:U063_0329 or heb:U063_0328 | -
L-Serine hydro-lyase (adding indoleglycerol-phosphate) | L-Serine + indol -> L-Tryptophan + H2O | cytosol | 4.2.1.122, 4.2.1.20 | heb:U063_0329 or heb:U063_0328 | -
Chorismate Pyruvate-Lyase (Amino-Accepting; Anthranilate-Forming) | NH3 + Chorismate -> H2O + Pyruvate + H+ + Anthranilate | cytosol | 4.1.3.27 | heb:U063_0325 or heb:U063_0324 | -
Chorismate Mutase | Chorismate -> Prephenate | cytosol | 5.4.99.5 | heb:U063_0631 | -
Prephenate Dehydrogenase | Prephenate + NAD -> NADH + CO2 + p-hydroxyphenylpyruvate | cytosol | 1.3.1.12 | heb:U063_0085 or heb:U063_0367 | -
Prephenate Dehydratase | H+ + Prephenate -> H2O + CO2 + Phenylpyruvate | cytosol | 4.2.1.51, 4.2.1.91 | fva:FV113G1_16900 or ipo:Ilyop_1568 | -
Dahpsyn-Rxn.N | H2O + Phosphoenolpyruvate + D-Erythrose4-phosphate -> Phosphate + DAHP | cytosol | 2.5.1.54, 4.1.2.15 | heb:U063_0473 | -
3-Dehydroquinate-Synthase-Rxn.D | DAHP -> 5-Dehydroquinate + Phosphate | cytosol | 4.2.3.4 | heb:U063_0623 | -
3-DEHYDROQUINATE-DEHYDRATASE-RXN | 5-Dehydroquinate <-> 3-Dehydroshikimate + H2O | cytosol | 4.2.1.10 | hps:HPSH_02125 | -
Shikimate 5-Dehydrogenase | NADP + Shikimate <-> NADPH + H+ + 3-Dehydroshikimate | cytosol | 1.1.1.25, 1.1.1.282 | heb:U063_0357 | -
L-Arogenate hydro-lyase (decarboxylating) | Pretyrosine + H+ -> H2O + CO2 + L-Phenylalanine | cytosol | 4.2.1.51, 4.2.1.91 | fva:FV113G1_16900 or ipo:Ilyop_1568 | -

Subsystem: Phenylalanine, tyrosine and tryptophan biosynthesis